One subsystem of AAA041L13_SEED_model (celawson87/reverseEcology), a genome-scale metabolic model of an organism or community that the file does not name: 6 reactions and 4 genes.
The model file names no subsystems; reactions are grouped by the subsystem or pathway that their identifiers have in BiGG, VMH, KEGG or MetaCyc, so a group may be only a fragment of its pathway.

reaction | equation | compartment | EC | gene rule | PMID
Pyridoxamine-5'-phosphate:oxygen oxidoreductase (deaminating) | H2O + Pyridoxamine phosphate + O2 → Pyridoxal phosphate + NH3 + H2O2 | cytosol_0 | 1.4.3.5 | kb|g.261700.CDS.1348 | -
rxn05144 | D-Ribulose5-phosphate + Glyceraldehyde3-phosphate + L-Glutamine → 2 H+ + Pyridoxal phosphate + Phosphate + 3 H2O + L-Glutamate | cytosol_0 | - | kb|g.261700.CDS.477 | -
O-Phospho-4-hydroxy-L-threonine:2-oxoglutarate aminotransferase | 4-(Phosphonooxy)-threonine + 2-Oxoglutarate ⇌ 2-Oxo-3-hydroxy-4-phosphobutanoate + L-Glutamate | cytosol_0 | 2.6.1.52 | kb|g.261700.CDS.1347 | -
D-erythrose 4-phosphate:NAD+ oxidoreductase | D-Erythrose4-phosphate + H2O + NAD → 2 H+ + NADH + 4-Phosphoerythronate | cytosol_0 | 1.2.1.72 | kb|g.261700.CDS.148 | -
Pyridoxine 5-phosphate:oxygen oxidoreductase (deaminating) | O2 + Pyridoxine phosphate → Pyridoxal phosphate + H2O2 | cytosol_0 | 1.4.3.5 | kb|g.261700.CDS.1348 | -
rxn05116 | H+ + 2-Amino-3-oxo-4-phosphonooxybutyrate → CO2 + 3-Amino-2-oxopropyl phosphate | cytosol_0 | - | unknown gene | -

Subsystem: Vitamin B6 metabolism